. (ModelSEED/MicrobiomeNotebooks): Starch and sucrose metabolism
Organism: an organism or community that the file does not name
11 reactions and 31 genes.
The model file names no subsystems; reactions are grouped by the subsystem or pathway that their identifiers have in BiGG, VMH, KEGG or MetaCyc, so a group may be only a fragment of its pathway.

- Phosphate + TRHL <=> D-Glucose + beta-D-Glucose 1-phosphate in the cytosol. alpha,alpha-Trehalose:orthophosphate beta-D-glucosyltransferase (EC 2.4.1.64), encoded by LIDFCI_19525 and LIDFCI_19525.
- Maltose + Maltotetraose <=> D-Glucose + Maltopentaose in the cytosol. Amylomaltase (maltotetraose) (EC 2.4.1.25, 2.4.1.8, 3.2.1.20), encoded by LIDFCI_23080.
- Phosphate + Maltose <=> D-Glucose + beta-D-Glucose 1-phosphate in the cytosol. Maltose:phosphate 1-beta-D-glucosyltransferase (EC 2.4.1.8), encoded by LIDFCI_19525 and LIDFCI_19525.
- Maltose + Maltopentaose <=> D-Glucose + Maltohexaose in the cytosol. Amylomaltase (maltopentaose) (EC 2.4.1.25, 2.4.1.8, 3.2.1.20), encoded by LIDFCI_23080.
- Maltose + Amylotriose <=> D-Glucose + Maltotetraose in the cytosol. Amylomaltase (maltotriose) (EC 2.4.1.25, 2.4.1.8, 3.2.1.20), encoded by LIDFCI_23080.
- H2O + Amylotriose <=> D-Glucose + Maltose in the cytosol. Maltodextrin glucosidase (maltotriose) (EC 2.4.1.8, 3.2.1.20), encoded by LIDFCI_19565.
- H2O + Maltose => 2 D-Glucose in the cytosol. maltose glucohydrolase (EC 3.2.1.20), encoded by LIDFCI_03075 or LIDFCI_04130 or LIDFCI_13625 or LIDFCI_14090 or LIDFCI_15745 or LIDFCI_16010 or LIDFCI_19870 or LIDFCI_19565.
- beta-D-Glucose 1-phosphate <=> beta-D-Glucose 6-phosphate in the cytosol. beta-D-Glucose 1-phosphate 1,6-phosphomutase (EC 5.4.2.6), encoded by LIDFCI_23285.
- CTP + Glucose-1-phosphate => PPi + CDP-glucose in the cytosol. CTP:alpha-D-glucose-1-phosphate cytidylyltransferase (EC 2.7.7.33), encoded by LIDFCI_10325.
- H+ + UDPglucuronate => CO2 + UDP-xylose in the cytosol. UDP-D-glucuronate carboxy-lyase (UDP-D-xylose-forming) (EC 4.1.1.35), encoded by LIDFCI_06820.
- H2O + CELB => 2 D-Glucose in the cytosol. cellobiose glucohydrolase (EC 3.2.1.21, 3.2.1.74), encoded by LIDFCI_01685 or LIDFCI_04435 or LIDFCI_04445 or LIDFCI_05535 or LIDFCI_11005 or LIDFCI_15265 or LIDFCI_16025 or LIDFCI_16105 or LIDFCI_16410 or LIDFCI_16415 or LIDFCI_16770 or LIDFCI_17645 or LIDFCI_18910 or LIDFCI_18950 or LIDFCI_19675 or LIDFCI_19680 or LIDFCI_19860 or LIDFCI_20365 or LIDFCI_16415.